A KEGG organism pathway
Organism: Paenibacillus sp. FSL R5-0912 (Prokaryotes > Bacteria > Bacilli > Paenibacillus)
The steps and any description are KEGG's general ones. This genome's genes are matched to them by orthology.

Reaction sequence 1:
1) Acetyl-CoA <=> Acetyl phosphate. Acetyl-CoA + Orthophosphate <=> CoA + Acetyl phosphate (R00230, EC 2.3.1.8). Catalysed by putative phosphotransacetylase: R50912_19595.
2) Acetyl phosphate <=> Acetate. ATP + Acetate <=> ADP + Acetyl phosphate (R00315, EC 2.7.2.1). Catalysed by acetate kinase: R50912_21675.

Further reactions:
* Taurine + Pyruvate <=> Sulfoacetaldehyde + L-Alanine (R05652, EC 2.6.1.77). Catalysed by taurine-pyruvate aminotransferase: R50912_32310.
* L-Alanine <=> Pyruvate. L-Alanine + NAD+ + H2O <=> Pyruvate + Ammonia + NADH + H+ (R00396, EC 1.4.1.1). Catalysed by alanine dehydrogenase: R50912_01335, R50912_06175.

This pathway is Taurine and hypotaurine metabolism - Paenibacillus sp. FSL R5-0912.
KEGG pathway paeq00430
Class: Metabolism > Metabolism of other amino acids

Modules complete in this genome:
* Phosphate acetyltransferase-acetate kinase pathway, acetyl-CoA => acetate (M00579)
